One subsystem of AGORA2 Acinetobacter baumannii OIFC137, a genome-scale metabolic model of Acinetobacter baumannii OIFC137, version 2.01: 10 reactions and 10 genes.

1. Erythrose 4-phosphate dehydrogenase, EC 1.2.1.72
   D-Erythrose 4-phosphate + Water + Nicotinamide adenine dinucleotide <=> 4-Phospho-D-erythronate + 2 proton + Nicotinamide adenine dinucleotide - reduced  (cytosol)
   Genes: 903889.3.128.peg

2. Erythronate 4-phosphate (4per) dehydrogenase, EC 1.1.1.290
   4-Phospho-D-erythronate + Nicotinamide adenine dinucleotide <=> proton + Nicotinamide adenine dinucleotide - reduced + 2-Oxo-3-hydroxy-4-phosphobutanoate  (cytosol)
   Genes: 903889.3.1797_3.peg or 903889.3.899_4.peg

3. O-Phospho-4-hydroxy-L-threonine:2-oxoglutarate aminotransferase, EC 2.6.1.52
   L-glutamate + 2-Oxo-3-hydroxy-4-phosphobutanoate <=> 2-Oxoglutarate + O-Phospho-4-hydroxy-L-threonine  (cytosol)
   Genes: 903889.3.1774.peg

4. 4-Hydroxy-L-threonine synthase, EC 4.2.3.1
   Water + O-Phospho-4-hydroxy-L-threonine => 4-Hydroxy-L-threonine + hydrogenphosphate  (cytosol)
   Genes: ACIN3137_RS19235

5. NAD-dependent threonine 4-phosphate dehydrogenase, EC 1.1.1.262
   Nicotinamide adenine dinucleotide + O-Phospho-4-hydroxy-L-threonine <=> 2-Amino-3-oxo-4-phosphonooxybutyrate + proton + Nicotinamide adenine dinucleotide - reduced  (cytosol)
   Genes: 903889.3.2223_6.peg

6. pyridoxine 5-phosphate synthase, EC 2.6.99.2
   3-Amino-2-oxopropyl phosphate + 1-deoxy-D-xylulose 5-phosphate => 2 Water + proton + Pyridoxine 5-phosphate + hydrogenphosphate  (cytosol)
   Genes: 903889.3.1705.peg

7. Pyridoxine 5-Phosphate Oxidase, EC 1.4.3.5
   O2 + Pyridoxine 5-phosphate => Hydrogen peroxide + Pyridoxal 5-phosphate  (cytosol)
   Genes: 903889.3.2537.peg

8. pyridoxine 5-phosphate oxidase (anaerboic, EC 1.4.3.5
   Nicotinamide adenine dinucleotide + Pyridoxine 5-phosphate => proton + Nicotinamide adenine dinucleotide - reduced + Pyridoxal 5-phosphate  (cytosol)

9. Pyridoxine biosynthesis glutamine amidotransferase, EC 2.4.2.-
   Glyceraldehyde 3-phosphate + L-glutamine + D-ribulose 5-phosphate(2-) => L-glutamate + 3 Water + proton + hydrogenphosphate + Pyridoxal 5-phosphate  (cytosol)
   Genes: ACIN3137_RS14330

10. Pyridoxamine 5-Phosphate Oxidase, EC 1.4.3.5
   Water + O2 + Pyridoxamine 5-phosphate => Hydrogen peroxide + Ammonium + Pyridoxal 5-phosphate  (cytosol)
   Genes: ACIN3137_RS17165

Subsystem: Vitamin B6 metabolism